1316411.3 (emmamglass/PATHGENN): Drug metabolism - other enzymes
Organism: Streptococcus sp. HSISS2
6 reactions and 12 genes.
The model file names no subsystems; reactions are grouped by the subsystem or pathway that their identifiers have in BiGG, VMH, KEGG or MetaCyc, so a group may be only a fragment of its pathway.
Identifiers like sip:N597_01775 are KEGG genes, often of other species, which seem to stand in for this genome's matching genes.

- 5'-Deoxy-5-fluorocytidine + H2O + H+ <=> Doxifluridine + NH3 in the cytosol. 5'-deoxy-5-fluorocytidine aminohydrolase (EC 3.5.4.5), encoded by sip:N597_01775 or strs:SSAL8618_06055 or sagp:V193_04415.
- Floxuridine + ATP <=> 5-Fluorodeoxyuridine monophosphate + ADP + H+ in the cytosol. ATP:5-fluorodeoxyuridine 5'-phosphotransferase (EC 2.7.1.21), encoded by stj:SALIVA_1264.
- 6-Thioinosine 5'-monophosphate + H2O + NAD <=> 6-Thioxanthine 5'-monophosphate + NADH + H+ in the cytosol. 6-thioinosine 5'-monophosphate:NAD+ oxidoreductase (EC 1.1.1.205), encoded by mpl:Mpal_2060.
- H2O + ATP + L-Glutamine + 6-Thioxanthine 5'-monophosphate <=> 6-Thioguanosine monophosphate + PPi + AMP + L-Glutamate + 3 H+ in the cytosol. 6-Thioxanthine 5'-Monophosphate:L-Glutamine Amido-Ligase (Amp-Forming) (EC 6.3.5.2), encoded by ssr:SALIVB_0944 or ssr:SALIVB_0915 or stf:Ssal_01003.
- 5-FU + Ribose 1-phosphate => 5-Fluorouridine + Phosphate in the cytosol. 5-fluorouridine:phosphate alpha-D-ribosyltransferase (EC 2.4.2.3), encoded by spoa:EQM13_03920 or atm:ANT_25940.
- 5-Fluorouridine + ATP <=> 5-Fluorouridine monophosphate + ADP + H+ in the cytosol. ATP:5-fluorouridine 5'-phosphotransferase (EC 2.7.1.48), encoded by lwa:SAMEA4504053_2051 or stj:SALIVA_0810.